iZM4_478 (cnapy-org/CNApy-projects): Cell Envelope Biosynthesis
Organism: Zymomonas mobilis subsp. mobilis ZM4 = ATCC 31821
80 reactions and 22 genes.
The model file names no subsystems; reactions are grouped by the subsystem or pathway that their identifiers have in BiGG, VMH, KEGG or MetaCyc, so a group may be only a fragment of its pathway.

reaction | equation | compartment | EC | gene rule | PMID
3-oxoacyl-[acyl-carrier-protein] reductase (n-C4:0) | Acetoacetyl-ACP + H+ + Nicotinamide adenine dinucleotide phosphate - reduced <-> (3R)-3-Hydroxyacyl-[acyl-carrier protein] + Nicotinamide adenine dinucleotide phosphate | cytoplasm | 1.1.1.100 | ZMO1222 | -
3-hydroxyacyl-[acyl-carrier-protein] dehydratase (n-C4:0) | (3R)-3-Hydroxyacyl-[acyl-carrier protein] -> But-2-enoyl-[acyl-carrier protein] + H2O | cytoplasm | 4.2.1.58 | ZMO1146 | -
enoyl-[acyl-carrier-protein] reductase (NADH) (n-C4:0) | But-2-enoyl-[acyl-carrier protein] + H+ + Nicotinamide adenine dinucleotide - reduced -> Butyryl-ACP (n-C4:0ACP) + Nicotinamide adenine dinucleotide | cytoplasm | 1.3.1.9 | ZMO1692 | -
3-oxoacyl-[acyl-carrier-protein] synthase (n-C6:0) | Butyryl-ACP (n-C4:0ACP) + H+ + Malonyl-[acyl-carrier protein] -> 3-Oxohexanoyl-[acyl-carrier protein] + acyl carrier protein + CO2 | cytoplasm | 2.3.1.41 | ZMO1278 | -
3-oxoacyl-[acyl-carrier-protein] reductase (n-C6:0) | 3-Oxohexanoyl-[acyl-carrier protein] + H+ + Nicotinamide adenine dinucleotide phosphate - reduced <-> (R)-3-Hydroxyhexanoyl-[acyl-carrier protein] + Nicotinamide adenine dinucleotide phosphate | cytoplasm | 1.1.1.100 | ZMO1222 | -
3-hydroxyacyl-[acyl-carrier-protein] dehydratase (n-C6:0) | (R)-3-Hydroxyhexanoyl-[acyl-carrier protein] -> H2O + trans-Hex-2-enoyl-[acyl-carrier protein] | cytoplasm | 4.2.1.58 | ZMO1146 | -
enoyl-[acyl-carrier-protein] reductase (NADH) (n-C6:0) | H+ + Nicotinamide adenine dinucleotide - reduced + trans-Hex-2-enoyl-[acyl-carrier protein] -> Hexanoyl-ACP (n-C6:0ACP) + Nicotinamide adenine dinucleotide | cytoplasm | 1.3.1.9 | ZMO1692 | -
3-oxoacyl-[acyl-carrier-protein] synthase (n-C8:0) | H+ + Hexanoyl-ACP (n-C6:0ACP) + Malonyl-[acyl-carrier protein] -> 3-Oxooctanoyl-[acyl-carrier protein] + acyl carrier protein + CO2 | cytoplasm | 2.3.1.41 | ZMO1278 | -
3-oxoacyl-[acyl-carrier-protein] reductase (n-C8:0) | 3-Oxooctanoyl-[acyl-carrier protein] + H+ + Nicotinamide adenine dinucleotide phosphate - reduced <-> (R)-3-Hydroxyoctanoyl-[acyl-carrier protein] + Nicotinamide adenine dinucleotide phosphate | cytoplasm | 1.1.1.100 | ZMO1222 | -
3-hydroxyacyl-[acyl-carrier-protein] dehydratase (n-C8:0) | (R)-3-Hydroxyoctanoyl-[acyl-carrier protein] -> H2O + trans-Oct-2-enoyl-[acyl-carrier protein] | cytoplasm | 4.2.1.58 | ZMO1146 | -
enoyl-[acyl-carrier-protein] reductase (NADH) (n-C8:0) | H+ + Nicotinamide adenine dinucleotide - reduced + trans-Oct-2-enoyl-[acyl-carrier protein] -> Nicotinamide adenine dinucleotide + Octanoyl-ACP (n-C8:0ACP) | cytoplasm | 1.3.1.9 | ZMO1692 | -
3-oxoacyl-[acyl-carrier-protein] synthase (n-C10:0) | H+ + Malonyl-[acyl-carrier protein] + Octanoyl-ACP (n-C8:0ACP) -> 3-Oxodecanoyl-[acyl-carrier protein] + acyl carrier protein + CO2 | cytoplasm | 2.3.1.41 | ZMO1278 | -
3-oxoacyl-[acyl-carrier-protein] reductase (n-C10:0) | 3-Oxodecanoyl-[acyl-carrier protein] + H+ + Nicotinamide adenine dinucleotide phosphate - reduced <-> (R)-3-Hydroxydecanoyl-[acyl-carrier protein] + Nicotinamide adenine dinucleotide phosphate | cytoplasm | 1.1.1.100 | ZMO1222 | -
3-hydroxyacyl-[acyl-carrier-protein] dehydratase (n-C10:0) | (R)-3-Hydroxydecanoyl-[acyl-carrier protein] -> H2O + trans-Dec-2-enoyl-[acyl-carrier protein] | cytoplasm | 4.2.1.60 | ZMO1146 | -
enoyl-[acyl-carrier-protein] reductase (NADH) (n-C10:0) | H+ + Nicotinamide adenine dinucleotide - reduced + trans-Dec-2-enoyl-[acyl-carrier protein] -> Decanoyl-ACP (n-C10:0ACP) + Nicotinamide adenine dinucleotide | cytoplasm | 1.3.1.9 | ZMO1692 | -
3-oxoacyl-[acyl-carrier-protein] synthase (n-C12:0) | Decanoyl-ACP (n-C10:0ACP) + H+ + Malonyl-[acyl-carrier protein] -> 3-Oxododecanoyl-[acyl-carrier protein] + acyl carrier protein + CO2 | cytoplasm | 2.3.1.41 | ZMO1278 | -
3-oxoacyl-[acyl-carrier-protein] reductase (n-C12:0) | 3-Oxododecanoyl-[acyl-carrier protein] + H+ + Nicotinamide adenine dinucleotide phosphate - reduced <-> (R)-3-Hydroxydodecanoyl-[acyl-carrier protein] + Nicotinamide adenine dinucleotide phosphate | cytoplasm | 1.1.1.100 | ZMO1222 | -
3-hydroxyacyl-[acyl-carrier-protein] dehydratase (n-C12:0) | (R)-3-Hydroxydodecanoyl-[acyl-carrier protein] -> H2O + trans-Dodec-2-enoyl-[acyl-carrier protein] | cytoplasm | 4.2.1.61 | ZMO1146 | -
enoyl-[acyl-carrier-protein] reductase (NADH) (n-C12:0) | H+ + Nicotinamide adenine dinucleotide - reduced + trans-Dodec-2-enoyl-[acyl-carrier protein] -> Dodecanoyl-ACP (n-C12:0ACP) + Nicotinamide adenine dinucleotide | cytoplasm | 1.3.1.9 | ZMO1692 | -
3-oxoacyl-[acyl-carrier-protein] synthase (n-C14:0) | Dodecanoyl-ACP (n-C12:0ACP) + H+ + Malonyl-[acyl-carrier protein] -> 3-Oxotetradecanoyl-[acyl-carrier protein] + acyl carrier protein + CO2 | cytoplasm | 2.3.1.41 | ZMO1278 | -
3-oxoacyl-[acyl-carrier-protein] reductase (n-C14:0) | 3-Oxotetradecanoyl-[acyl-carrier protein] + H+ + Nicotinamide adenine dinucleotide phosphate - reduced <-> (R)-3-Hydroxytetradecanoyl-[acyl-carrier protein] + Nicotinamide adenine dinucleotide phosphate | cytoplasm | 1.1.1.100 | ZMO1222 | -
3-hydroxyacyl-[acyl-carrier-protein] dehydratase (n-C14:0) | (R)-3-Hydroxytetradecanoyl-[acyl-carrier protein] -> H2O + trans-Tetradec-2-enoyl-[acyl-carrier protein] | cytoplasm | 4.2.1.61 | ZMO1146 | -
enoyl-[acyl-carrier-protein] reductase (NADH) (n-C14:0) | H+ + Nicotinamide adenine dinucleotide - reduced + trans-Tetradec-2-enoyl-[acyl-carrier protein] -> Myristoyl-ACP (n-C14:0ACP) + Nicotinamide adenine dinucleotide | cytoplasm | 1.3.1.9 | ZMO1692 | -
3-oxoacyl-[acyl-carrier-protein] synthase (n-C16:0) | H+ + Malonyl-[acyl-carrier protein] + Myristoyl-ACP (n-C14:0ACP) -> 3-Oxohexadecanoyl-[acyl-carrier protein] + acyl carrier protein + CO2 | cytoplasm | 2.3.1.41 | ZMO1278 | -
3-oxoacyl-[acyl-carrier-protein] reductase (n-C16:0) | 3-Oxohexadecanoyl-[acyl-carrier protein] + H+ + Nicotinamide adenine dinucleotide phosphate - reduced <-> R-3-hydroxypalmitoyl-[acyl-carrier protein] + Nicotinamide adenine dinucleotide phosphate | cytoplasm | 1.1.1.100 | ZMO1222 | -
3-hydroxyacyl-[acyl-carrier-protein] dehydratase (n-C16:0) | R-3-hydroxypalmitoyl-[acyl-carrier protein] -> H2O + trans-Hexadec-2-enoyl-[acyl-carrier protein] | cytoplasm | 4.2.1.61 | ZMO1146 | -
enoyl-[acyl-carrier-protein] reductase (NADH) (n-C16:0) | H+ + Nicotinamide adenine dinucleotide - reduced + trans-Hexadec-2-enoyl-[acyl-carrier protein] -> Nicotinamide adenine dinucleotide + Palmitoyl-ACP (n-C16:0ACP) | cytoplasm | 1.3.1.9 | ZMO1692 | -
3-oxoacyl-[acyl-carrier-protein] synthase (n-C18:0) | H+ + Malonyl-[acyl-carrier protein] + Palmitoyl-ACP (n-C16:0ACP) -> 3-Oxooctadecanoyl-[acyl-carrier protein] + acyl carrier protein + CO2 | cytoplasm | 2.3.1.41 | ZMO1278 | -
3-oxoacyl-[acyl-carrier-protein] reductase (n-C18:0) | 3-Oxooctadecanoyl-[acyl-carrier protein] + H+ + Nicotinamide adenine dinucleotide phosphate - reduced <-> (R)-3-Hydroxyoctadecanoyl-[acyl-carrier protein] + Nicotinamide adenine dinucleotide phosphate | cytoplasm | 1.1.1.100 | ZMO1222 | -
3-hydroxyacyl-[acyl-carrier-protein] dehydratase (n-C18:0) | (R)-3-Hydroxyoctadecanoyl-[acyl-carrier protein] -> H2O + trans-octadec-2-enoyl-[acyl-carrier protein] | cytoplasm | 4.2.1.61 | ZMO1146 | -
enoyl-[acyl-carrier-protein] reductase (NADH) (n-C18:0) | H+ + Nicotinamide adenine dinucleotide - reduced + trans-octadec-2-enoyl-[acyl-carrier protein] -> Nicotinamide adenine dinucleotide + Octadecanoyl-ACP (n-C18:0ACP) | cytoplasm | 1.3.1.9 | ZMO1692 | -
enoyl-[acyl-carrier-protein] reductase (NADPH) (n-C18:0) | H+ + Nicotinamide adenine dinucleotide phosphate - reduced + trans-octadec-2-enoyl-[acyl-carrier protein] -> Nicotinamide adenine dinucleotide phosphate + Octadecanoyl-ACP (n-C18:0ACP) | cytoplasm | 1.3.1.10 | ZMO1692 | -
enoyl-[acyl-carrier-protein] reductase (NADPH) (n-C16:0) | H+ + Nicotinamide adenine dinucleotide phosphate - reduced + trans-Hexadec-2-enoyl-[acyl-carrier protein] -> Nicotinamide adenine dinucleotide phosphate + Palmitoyl-ACP (n-C16:0ACP) | cytoplasm | 1.3.1.10 | ZMO1692 | -
enoyl-[acyl-carrier-protein] reductase (NADPH) (n-C14:0) | H+ + Nicotinamide adenine dinucleotide phosphate - reduced + trans-Tetradec-2-enoyl-[acyl-carrier protein] -> Myristoyl-ACP (n-C14:0ACP) + Nicotinamide adenine dinucleotide phosphate | cytoplasm | 1.3.1.10 | ZMO1692 | -
enoyl-[acyl-carrier-protein] reductase (NADPH) (n-C12:0) | H+ + Nicotinamide adenine dinucleotide phosphate - reduced + trans-Dodec-2-enoyl-[acyl-carrier protein] -> Dodecanoyl-ACP (n-C12:0ACP) + Nicotinamide adenine dinucleotide phosphate | cytoplasm | 1.3.1.10 | ZMO1692 | -
enoyl-[acyl-carrier-protein] reductase (NADPH) (n-C10:0) | H+ + Nicotinamide adenine dinucleotide phosphate - reduced + trans-Dec-2-enoyl-[acyl-carrier protein] -> Decanoyl-ACP (n-C10:0ACP) + Nicotinamide adenine dinucleotide phosphate | cytoplasm | 1.3.1.10 | ZMO1692 | -
trans-2-decenoyl-ACP isomerase | trans-Dec-2-enoyl-[acyl-carrier protein] <-> cis-dec-3-enoyl-[acyl-carrier protein] (n-C10:1) | cytoplasm | - | ZMO1146 | -
3-oxoacyl-[acyl-carrier-protein] synthase (n-C12:1) | cis-dec-3-enoyl-[acyl-carrier protein] (n-C10:1) + H+ + Malonyl-[acyl-carrier protein] -> 3-oxo-cis-dodec-5-enoyl-[acyl-carrier protein] + acyl carrier protein + CO2 | cytoplasm | 2.3.1.41 | ZMO1278 | -
3-oxoacyl-[acyl-carrier-protein] reductase (n-C12:1) | 3-oxo-cis-dodec-5-enoyl-[acyl-carrier protein] + H+ + Nicotinamide adenine dinucleotide phosphate - reduced -> (R)-3-hydroxy-cis-dodec-5-enoyl-[acyl-carrier protein] + Nicotinamide adenine dinucleotide phosphate | cytoplasm | 1.1.1.100 | ZMO1222 | -
3-hydroxyacyl-[acyl-carrier-protein] dehydratase (n-C12:1) | (R)-3-hydroxy-cis-dodec-5-enoyl-[acyl-carrier protein] -> H2O + trans-3-cis-5-dodecenoyl-[acyl-carrier protein] | cytoplasm | 4.2.1.61 | ZMO1146 | -
enoyl-[acyl-carrier-protein] reductase (NADH) (n-C12:1) | H+ + Nicotinamide adenine dinucleotide - reduced + trans-3-cis-5-dodecenoyl-[acyl-carrier protein] -> cis-dodec-5-enoyl-[acyl-carrier protein] (n-C12:1) + Nicotinamide adenine dinucleotide | cytoplasm | 1.3.1.9 | ZMO1692 | -
3-oxoacyl-[acyl-carrier-protein] synthase (n-C14:1) | cis-dodec-5-enoyl-[acyl-carrier protein] (n-C12:1) + H+ + Malonyl-[acyl-carrier protein] -> 3-oxo-cis-myristol-7-eoyl-[acyl-carrier protein] + acyl carrier protein + CO2 | cytoplasm | 2.3.1.41 | ZMO1278 | -
3-oxoacyl-[acyl-carrier-protein] reductase (n-C14:1) | 3-oxo-cis-myristol-7-eoyl-[acyl-carrier protein] + H+ + Nicotinamide adenine dinucleotide phosphate - reduced -> (R)-3-hydroxy-cis-myristol-7-eoyl-[acyl-carrier protein] + Nicotinamide adenine dinucleotide phosphate | cytoplasm | 1.1.1.100 | ZMO1222 | -
3-hydroxyacyl-[acyl-carrier-protein] dehydratase (n-C14:1) | (R)-3-hydroxy-cis-myristol-7-eoyl-[acyl-carrier protein] -> H2O + trans-3-cis-7-myristoleoyl-[acyl-carrier protein] | cytoplasm | 4.2.1.61 | ZMO1146 | -
enoyl-[acyl-carrier-protein] reductase (NADH) (n-C14:1) | H+ + Nicotinamide adenine dinucleotide - reduced + trans-3-cis-7-myristoleoyl-[acyl-carrier protein] -> Nicotinamide adenine dinucleotide + cis-tetradec-7-enoyl-[acyl-carrier protein] (n-C14:1) | cytoplasm | 1.3.1.9 | ZMO1692 | -
3-oxoacyl-[acyl-carrier-protein] synthase (n-C16:1) | H+ + Malonyl-[acyl-carrier protein] + cis-tetradec-7-enoyl-[acyl-carrier protein] (n-C14:1) -> 3-oxo-cis-palm-9-eoyl-[acyl-carrier protein] + acyl carrier protein + CO2 | cytoplasm | 2.3.1.41 | ZMO1278 | -
3-oxoacyl-[acyl-carrier-protein] reductase (n-C16:1) | 3-oxo-cis-palm-9-eoyl-[acyl-carrier protein] + H+ + Nicotinamide adenine dinucleotide phosphate - reduced -> (R)-3-hydroxy-cis-palm-9-eoyl-[acyl-carrier protein] + Nicotinamide adenine dinucleotide phosphate | cytoplasm | 1.1.1.100 | ZMO1222 | -
3-hydroxyacyl-[acyl-carrier-protein] dehydratase (n-C16:1) | (R)-3-hydroxy-cis-palm-9-eoyl-[acyl-carrier protein] -> H2O + trans-3-cis-9-palmitoleoyl-[acyl-carrier protein] | cytoplasm | 4.2.1.61 | ZMO1146 | -
enoyl-[acyl-carrier-protein] reductase (NADH) (n-C16:1) | H+ + Nicotinamide adenine dinucleotide - reduced + trans-3-cis-9-palmitoleoyl-[acyl-carrier protein] -> cis-hexadec-9-enoyl-[acyl-carrier protein] (n-C16:1) + Nicotinamide adenine dinucleotide | cytoplasm | 1.3.1.9 | ZMO1692 | -
3-oxoacyl-[acyl-carrier-protein] synthase (n-C18:1) | H+ + cis-hexadec-9-enoyl-[acyl-carrier protein] (n-C16:1) + Malonyl-[acyl-carrier protein] -> 3-oxo-cis-vacc-11-enoyl-[acyl-carrier protein] + acyl carrier protein + CO2 | cytoplasm | 2.3.1.41 | ZMO1278 | -
3-oxoacyl-[acyl-carrier-protein] reductase (n-C18:1) | 3-oxo-cis-vacc-11-enoyl-[acyl-carrier protein] + H+ + Nicotinamide adenine dinucleotide phosphate - reduced -> (R)-3-hydroxy-cis-vacc-11-enoyl-[acyl-carrier protein] + Nicotinamide adenine dinucleotide phosphate | cytoplasm | 1.1.1.100 | ZMO1222 | -
3-hydroxyacyl-[acyl-carrier-protein] dehydratase (n-C18:1) | (R)-3-hydroxy-cis-vacc-11-enoyl-[acyl-carrier protein] -> H2O + trans-3-cis-11-vacceoyl-[acyl-carrier protein] | cytoplasm | 4.2.1.61 | ZMO1146 | -
enoyl-[acyl-carrier-protein] reductase (NADH) (n-C18:1) | H+ + Nicotinamide adenine dinucleotide - reduced + trans-3-cis-11-vacceoyl-[acyl-carrier protein] -> Nicotinamide adenine dinucleotide + cis-octadec-11-enoyl-[acyl-carrier protein] (n-C18:1) | cytoplasm | 1.3.1.9 | ZMO1692 | -
enoyl-[acyl-carrier-protein] reductase (NADPH) (n-C18:1) | H+ + Nicotinamide adenine dinucleotide phosphate - reduced + trans-3-cis-11-vacceoyl-[acyl-carrier protein] -> Nicotinamide adenine dinucleotide phosphate + cis-octadec-11-enoyl-[acyl-carrier protein] (n-C18:1) | cytoplasm | 1.3.1.10 | ZMO1692 | -
enoyl-[acyl-carrier-protein] reductase (NADPH) (n-C16:1) | H+ + Nicotinamide adenine dinucleotide phosphate - reduced + trans-3-cis-9-palmitoleoyl-[acyl-carrier protein] -> cis-hexadec-9-enoyl-[acyl-carrier protein] (n-C16:1) + Nicotinamide adenine dinucleotide phosphate | cytoplasm | 1.3.1.10 | ZMO1692 | -
enoyl-[acyl-carrier-protein] reductase (NADPH) (n-C14:1) | H+ + Nicotinamide adenine dinucleotide phosphate - reduced + trans-3-cis-7-myristoleoyl-[acyl-carrier protein] -> Nicotinamide adenine dinucleotide phosphate + cis-tetradec-7-enoyl-[acyl-carrier protein] (n-C14:1) | cytoplasm | 1.3.1.10 | ZMO1692 | -
enoyl-[acyl-carrier-protein] reductase (NADPH) (n-C12:1) | H+ + Nicotinamide adenine dinucleotide phosphate - reduced + trans-3-cis-5-dodecenoyl-[acyl-carrier protein] -> cis-dodec-5-enoyl-[acyl-carrier protein] (n-C12:1) + Nicotinamide adenine dinucleotide phosphate | cytoplasm | 1.3.1.10 | ZMO1692 | -
enoyl-[acyl-carrier-protein] reductase (NADPH) (n-C8:0) | H+ + Nicotinamide adenine dinucleotide phosphate - reduced + trans-Oct-2-enoyl-[acyl-carrier protein] -> Nicotinamide adenine dinucleotide phosphate + Octanoyl-ACP (n-C8:0ACP) | cytoplasm | 1.3.1.10 | ZMO1692 | -
enoyl-[acyl-carrier-protein] reductase (NADPH) (n-C6:0) | H+ + Nicotinamide adenine dinucleotide phosphate - reduced + trans-Hex-2-enoyl-[acyl-carrier protein] -> Hexanoyl-ACP (n-C6:0ACP) + Nicotinamide adenine dinucleotide phosphate | cytoplasm | 1.3.1.10 | ZMO1692 | -
enoyl-[acyl-carrier-protein] reductase (NADPH) (n-C4:0) | But-2-enoyl-[acyl-carrier protein] + H+ + Nicotinamide adenine dinucleotide phosphate - reduced -> Butyryl-ACP (n-C4:0ACP) + Nicotinamide adenine dinucleotide phosphate | cytoplasm | 1.3.1.10 | ZMO1692 | -
D-alanine-D-alanine ligase (reversible) | 2 D-Alanine + ATP <-> ADP + D-Alanyl-D-alanine + H+ + Phosphate | cytoplasm | 6.3.2.4 | ZMO0834 | -
UDP-N-acetylmuramoyl-L-alanyl-D-glutamyl-meso-2,6-diaminopimeloyl-D-alanyl-D-alanine synthetase | D-Alanyl-D-alanine + ATP + UDP-N-acetylmuramoyl-L-alanyl-D-gamma-glutamyl-meso-2,6-diaminopimelate -> ADP + H+ + Phosphate + UDP-N-acetylmuramoyl-L-alanyl-D-glutamyl-meso-2,6-diaminopimeloyl-D-alanyl-D-alanine | cytoplasm | 6.3.2.15 | ZMO0827 | -
phospho-N-acetylmuramoyl-pentapeptide-transferase (meso-2,6-diaminopimelate) | Undecaprenyl phosphate + UDP-N-acetylmuramoyl-L-alanyl-D-glutamyl-meso-2,6-diaminopimeloyl-D-alanyl-D-alanine -> Undecaprenyl-diphospho-N-acetylmuramoyl-L-alanyl-D-glutamyl-meso-2,6-diaminopimeloyl-D-alanyl-D-alanine + UMP | cytoplasm | 2.7.8.13 | ZMO0828 | -
UDP-N-acetylglucosamine-N-acetylmuramyl-(pentapeptide)pyrophosphoryl-undecaprenol N-acetylglucosamine transferase | UDP-N-acetyl-D-glucosamine + Undecaprenyl-diphospho-N-acetylmuramoyl-L-alanyl-D-glutamyl-meso-2,6-diaminopimeloyl-D-alanyl-D-alanine -> H+ + Undecaprenyl-diphospho-N-acetylmuramoyl-(N-acetylglucosamine)-L-ala-D-glu-meso-2,6-diaminopimeloyl-D-ala-D-ala + UDP | cytoplasm | 2.4.1.227 | ZMO0831 | -
glucosamine-1-phosphate N-acetyltransferase | Acetyl-CoA + D-Glucosamine 1-phosphate -> N-Acetyl-D-glucosamine 1-phosphate + Coenzyme A + H+ | cytoplasm | 2.3.1.157 | ZMO0498 | -
UDP-N-acetylglucosamine diphosphorylase | N-Acetyl-D-glucosamine 1-phosphate + H+ + UTP -> Diphosphate + UDP-N-acetyl-D-glucosamine | cytoplasm | 2.7.7.23 | ZMO0498 | -
UDP-N-acetylglucosamine 1-carboxyvinyltransferase | Phosphoenolpyruvate + UDP-N-acetyl-D-glucosamine -> Phosphate + UDP-N-acetyl-3-O-(1-carboxyvinyl)-D-glucosamine | cytoplasm | 2.5.1.7 | ZMO1724 | -
UDP-N-acetylenolpyruvoylglucosamine reductase | H+ + Nicotinamide adenine dinucleotide phosphate - reduced + UDP-N-acetyl-3-O-(1-carboxyvinyl)-D-glucosamine -> Nicotinamide adenine dinucleotide phosphate + UDP-N-acetylmuramate | cytoplasm | 1.1.1.158 | ZMO0833 | -
UDP-N-acetylmuramoyl-L-alanine synthetase | L-Alanine + ATP + UDP-N-acetylmuramate -> ADP + H+ + Phosphate + UDP-N-acetylmuramoyl-L-alanine | cytoplasm | 6.3.2.8 | ZMO0832 | -
UDP-N-acetylmuramoyl-L-alanyl-D-glutamate synthetase | ATP + D-Glutamate + UDP-N-acetylmuramoyl-L-alanine -> ADP + H+ + Phosphate + UDP-N-acetylmuramoyl-L-alanyl-D-glutamate | cytoplasm | 6.3.2.9 | ZMO0829 | -
UDP-N-acetylmuramoyl-L-alanyl-D-glutamyl-meso-2,6-diaminopimelate synthetase | meso-2,6-Diaminoheptanedioate + ATP + UDP-N-acetylmuramoyl-L-alanyl-D-glutamate -> ADP + H+ + Phosphate + UDP-N-acetylmuramoyl-L-alanyl-D-gamma-glutamyl-meso-2,6-diaminopimelate | cytoplasm | 6.3.2.13 | ZMO0826 | -
UTP-glucose-1-phosphate uridylyltransferase (irreversible) | D-Glucose 1-phosphate + H+ + UTP -> Diphosphate + UDPglucose | cytoplasm | 2.7.7.9 | ZMO1767 | -
UDPglucose 6-dehydrogenase | H2O + 2 Nicotinamide adenine dinucleotide + UDPglucose -> 3 H+ + 2 Nicotinamide adenine dinucleotide - reduced + UDP-D-glucuronate | cytoplasm | 1.1.1.22 | ZMO0819 | -
glutamine-fructose-6-phosphate transaminase | D-Fructose 6-phosphate + L-Glutamine -> D-Glucosamine 6-phosphate + L-Glutamate | cytoplasm | 2.6.1.16 | ZMO0056 | -
phosphoglucosamine mutase | D-Glucosamine 1-phosphate <-> D-Glucosamine 6-phosphate | cytoplasm | 5.4.2.10 | ZMO1002 | -
glutamate racemase | D-Glutamate <-> L-Glutamate | cytoplasm | 5.1.1.3 | ZMO1197 | -
mannose-1-phosphate guanylyltransferase (GDP) | GDP + H+ + D-Mannose 1-phosphate -> GDP-D-mannose + Phosphate | cytoplasm | 2.7.7.22 | ZMO1233 | -
myo-inositol 1-phosphatase | H2O + 1D-myo-Inositol 1-phosphate -> myo-Inositol + Phosphate | cytoplasm | 3.1.3.25 | ZMO0329 | -
undecaprenyl-diphosphatase | H2O + Undecaprenyl diphosphate -> H+ + Phosphate + Undecaprenyl phosphate | cytoplasm | 3.6.1.27 | ZMO1115 | -
undecaprenyl-diphosphatase (periplasm) | H2O + Undecaprenyl diphosphate -> H+ + Phosphate + Undecaprenyl phosphate | periplasm | 3.6.1.27 | ZMO1115 | -